Arginine and proline metabolism in an organism or community that the file does not name
Subsystem of bin74.mdl (vicru93/Community-scale-metabolic-modelling-in-AD), a genome-scale metabolic model of an organism or community that the file does not name. It holds 17 reactions and 42 genes.
The model file names no subsystems; reactions are grouped by the subsystem or pathway that their identifiers have in BiGG, VMH, KEGG or MetaCyc, so a group may be only a fragment of its pathway.

1. N2-Acetyl-L-ornithine:2-oxoglutarate aminotransferase (rxn01637_c0), EC 2.6.1.11
   2-Oxoglutarate + N-Acetylornithine <=> L-Glutamate + 2-Acetamido-5-oxopentanoate  (cytosol)
   Genes: bin74.fa_assembly.RAST.CDS.2788 and bin74.fa_assembly.RAST.CDS.2788_mRNA

2. ATP:L-glutamate 5-phosphotransferase (rxn00179_c0), EC 2.7.2.11
   ATP + L-Glutamate => ADP + L-Glutamyl 5-phosphate  (cytosol)
   Genes: bin74.fa_assembly.RAST.CDS.698

3. L-glutamate-5-semialdehyde:NADP+ 5-oxidoreductase (phosphorylating) (rxn02373_c0), EC 1.2.1.41
   NADPH + H+ + L-Glutamyl 5-phosphate => NADP + Phosphate + L-Glutamate5-semialdehyde  (cytosol)
   Genes: bin74.fa_assembly.RAST.CDS.697 and bin74.fa_assembly.RAST.CDS.697_mRNA

4. L-glutamate 5-semialdehyde dehydratase (spontaneous) (rxn02374_c0)
   L-Glutamate5-semialdehyde => H2O + H+ + 1-Pyrroline-5-carboxylate  (cytosol)

5. L-Proline:NADP+ 5-oxidoreductase (rxn00931_c0), EC 1.5.1.2
   NADP + L-Proline <=> NADPH + 2 H+ + 1-Pyrroline-5-carboxylate  (cytosol)
   Genes: bin74.fa_assembly.RAST.CDS.699 and bin74.fa_assembly.RAST.CDS.699_mRNA

6. L-Proline:NAD+ 5-oxidoreductase (rxn00929_c0), EC 1.5.1.2
   NAD + L-Proline <=> NADH + 2 H+ + 1-Pyrroline-5-carboxylate  (cytosol)
   Genes: bin74.fa_assembly.RAST.CDS.699 and bin74.fa_assembly.RAST.CDS.699_mRNA

7. Acetyl-CoA:L-glutamate N-acetyltransferase (rxn00192_c0), EC 2.3.1.1
   Acetyl-CoA + L-Glutamate => CoA + H+ + N-Acetyl-L-glutamate  (cytosol)
   Genes: bin74.fa_assembly.RAST.CDS.2828 or (bin74.fa_assembly.RAST.CDS.2894 and bin74.fa_assembly.RAST.CDS.939_mRNA and bin74.fa_assembly.RAST.CDS.481_mRNA and bin74.fa_assembly.RAST.CDS.2894_mRNA and bin74.fa_assembly.RAST.CDS.3550 and bin74.fa_assembly.RAST.CDS.3579_mRNA and bin74.fa_assembly.RAST.CDS.3611 and bin74.fa_assembly.RAST.CDS.1208_mRNA and bin74.fa_assembly.RAST.CDS.2637_mRNA and bin74.fa_assembly.RAST.CDS.1208 and bin74.fa_assembly.RAST.CDS.2633_mRNA and bin74.fa_assembly.RAST.CDS.2633 and bin74.fa_assembly.RAST.CDS.3550_mRNA and bin74.fa_assembly.RAST.CDS.481 and bin74.fa_assembly.RAST.CDS.939 and bin74.fa_assembly.RAST.CDS.2637 and bin74.fa_assembly.RAST.CDS.1884_mRNA and bin74.fa_assembly.RAST.CDS.3611_mRNA and bin74.fa_assembly.RAST.CDS.1884 and bin74.fa_assembly.RAST.CDS.3579)

8. N2-Acetyl-L-ornithine:L-glutamate N-acetyltransferase (rxn01636_c0), EC 2.3.1.35
   L-Glutamate + N-Acetylornithine <=> Ornithine + N-Acetyl-L-glutamate  (cytosol)
   Genes: bin74.fa_assembly.RAST.CDS.2828

9. L-ornithine carboxy-lyase (putrescine-forming) (rxn00470_c0), EC 4.1.1.17
   Ornithine + H+ => CO2 + Putrescine  (cytosol)
   Genes: bin74.fa_assembly.RAST.CDS.1274_mRNA and bin74.fa_assembly.RAST.CDS.1274

10. L-ornithine ammonia-lyase (cyclizing; L-proline-forming) (rxn00471_c0), EC 4.3.1.12
   Ornithine => NH3 + L-Proline  (cytosol)
   Genes: bin74.fa_assembly.RAST.CDS.3623_mRNA and bin74.fa_assembly.RAST.CDS.3623

11. Carbamoyl-phosphate:L-ornithine carbamoyltransferase (rxn01019_c0), EC 2.1.3.3
   Ornithine + Carbamoylphosphate => Phosphate + H+ + Citrulline  (cytosol)
   Genes: bin74.fa_assembly.RAST.CDS.2712_mRNA and bin74.fa_assembly.RAST.CDS.2712

12. ATP:N-acetyl-L-glutamate 5-phosphotransferase (rxn01917_c0), EC 2.7.2.8
   ATP + N-Acetyl-L-glutamate <=> ADP + n-acetylglutamyl-phosphate  (cytosol)
   Genes: bin74.fa_assembly.RAST.CDS.3635_mRNA and bin74.fa_assembly.RAST.CDS.3635

13. N-acetyl-L-glutamate-5-semialdehyde:NADP+ 5-oxidoreductase (phosphrylating) (rxn02465_c0), EC 1.2.1.38
   NADPH + H+ + n-acetylglutamyl-phosphate => NADP + Phosphate + 2-Acetamido-5-oxopentanoate  (cytosol)
   Genes: bin74.fa_assembly.RAST.CDS.2826_mRNA and bin74.fa_assembly.RAST.CDS.2826

14. Agmatine amidinohydrolase (rxn00858_c0), EC 3.5.3.11
   H2O + Agmatine => Urea + Putrescine  (cytosol)
   Genes: bin74.fa_assembly.RAST.CDS.89 and bin74.fa_assembly.RAST.CDS.89_mRNA

15. 4-Aminobutyraldehyde:NAD+ oxidoreductase (rxn01459_c0), EC 1.2.1.3
   H2O + NADP + 4-Aminobutanal => NADPH + 2 H+ + GABA  (cytosol)
   Genes: bin74.fa_assembly.RAST.CDS.1419_mRNA and bin74.fa_assembly.RAST.CDS.1419

16. 4-aminobutanal:NAD+ 1-oxidoreductase (rxn01851_c0), EC 1.2.1.-, 1.2.1.3, 1.2.1.19
   H2O + NAD + 4-Aminobutanal => NADH + 2 H+ + GABA  (cytosol)
   Genes: bin74.fa_assembly.RAST.CDS.1419_mRNA and bin74.fa_assembly.RAST.CDS.1419

17. rxn05129 (rxn05129_c0)
   Phosphocreatine => Phosphate + Creatinine  (cytosol)

Genes: bin74.fa_assembly.RAST.CDS.698, bin74.fa_assembly.RAST.CDS.2828, bin74.fa_assembly.RAST.CDS.2894, bin74.fa_assembly.RAST.CDS.939_mRNA, bin74.fa_assembly.RAST.CDS.481_mRNA, bin74.fa_assembly.RAST.CDS.2894_mRNA, bin74.fa_assembly.RAST.CDS.3550, bin74.fa_assembly.RAST.CDS.3579_mRNA, bin74.fa_assembly.RAST.CDS.3611, bin74.fa_assembly.RAST.CDS.1208_mRNA, bin74.fa_assembly.RAST.CDS.2637_mRNA, bin74.fa_assembly.RAST.CDS.1208, bin74.fa_assembly.RAST.CDS.2633_mRNA, bin74.fa_assembly.RAST.CDS.2633, bin74.fa_assembly.RAST.CDS.3550_mRNA, bin74.fa_assembly.RAST.CDS.481, bin74.fa_assembly.RAST.CDS.939, bin74.fa_assembly.RAST.CDS.2637, bin74.fa_assembly.RAST.CDS.1884_mRNA, bin74.fa_assembly.RAST.CDS.3611_mRNA, bin74.fa_assembly.RAST.CDS.1884, bin74.fa_assembly.RAST.CDS.3579, bin74.fa_assembly.RAST.CDS.1274_mRNA, bin74.fa_assembly.RAST.CDS.1274, bin74.fa_assembly.RAST.CDS.3623_mRNA, bin74.fa_assembly.RAST.CDS.3623, bin74.fa_assembly.RAST.CDS.2788, bin74.fa_assembly.RAST.CDS.2788_mRNA, bin74.fa_assembly.RAST.CDS.3635_mRNA, bin74.fa_assembly.RAST.CDS.3635, bin74.fa_assembly.RAST.CDS.699, bin74.fa_assembly.RAST.CDS.699_mRNA, bin74.fa_assembly.RAST.CDS.89, bin74.fa_assembly.RAST.CDS.89_mRNA, bin74.fa_assembly.RAST.CDS.1419_mRNA, bin74.fa_assembly.RAST.CDS.1419, bin74.fa_assembly.RAST.CDS.697, bin74.fa_assembly.RAST.CDS.697_mRNA, bin74.fa_assembly.RAST.CDS.2826_mRNA, bin74.fa_assembly.RAST.CDS.2826, bin74.fa_assembly.RAST.CDS.2712_mRNA, bin74.fa_assembly.RAST.CDS.2712